One subsystem of AGORA2 Escherichia coli ABU 83972, a genome-scale metabolic model of Escherichia coli ABU 83972, version 2.01: 18 reactions and 28 genes.

1. 5-Hydroxy-L-Tryptophan Decarboxy-Lyase, EC 4.1.1.28
   5-hydroxy-L-tryptophan + H+ → CO2 + Serotonin  (cytosol)
   Genes: WP_001005579.1 or ECABU_RS22530

2. 5-Hydroxykynurenamine Decarboxy-Lyase, EC 4.1.1.28
   5-hydroxykynurenine + H+ → 5-Hydroxykynurenamine + CO2  (cytosol)
   Genes: WP_001005579.1 or ECABU_RS22530

3. Acetyl Coenzyme A C-Acetyltransferase, EC 2.3.1.9
   2 Acetyl-CoA ⇌ Acetoacetyl-CoA + CoA  (cytosol)
   Genes: (WP_000438745.1 or ECABU_RS21930 or WP_000531944.1 or ECABU_RS13550) or (ECABU_RS15870 or WP_000786563.1 or ECABU_RS13550 or ECABU_RS12980 or WP_000656012.1 or ECABU_RS21930)

4. anthranilate synthase, EC 4.1.3.27
   chorismate + L-glutamine → anthranilate + L-glutamate + H+ + Pyruvate  (cytosol)
   Genes: 655817.3.1619_2_5.peg or 655817.3.1620_1.peg

5. anthranilate phosphoribosyltransferase, EC 2.4.2.18
   anthranilate + 5-Phospho-alpha-D-ribose 1-diphosphate → Diphosphate + N-(5-Phospho-D-ribosyl)anthranilate  (cytosol)
   Genes: 655817.3.1619_2_5.peg

6. phosphoribosylanthranilate isomerase, EC 5.3.1.24
   N-(5-Phospho-D-ribosyl)anthranilate ⇌ 1-(2-Carboxyphenylamino)-1-deoxy-D-ribulose 5-phosphate  (cytosol)
   Genes: 655817.3.1618_9_6.peg

7. indole-3-glycerol-phosphate synthase, EC 4.1.1.48
   1-(2-Carboxyphenylamino)-1-deoxy-D-ribulose 5-phosphate + H+ → C-(3-Indolyl)-glycerol 3-phosphate + CO2 + H2O  (cytosol)
   Genes: 655817.3.1618_9_6.peg

8. tryptophan synthase (indoleglycerol phosphate), EC 4.2.1.20
   C-(3-Indolyl)-glycerol 3-phosphate + L-serine → Glyceraldehyde 3-phosphate + H2O + L-tryptophan  (cytosol)
   Genes: 655817.3.1616_10.peg or 655817.3.1617_11.peg

9. (1S,2R)-1-C-(indol-3-yl)glycerol 3-phosphate, EC 4.2.1.20
   C-(3-Indolyl)-glycerol 3-phosphate ⇌ Glyceraldehyde 3-phosphate + Indole  (cytosol)
   Genes: (ECABU_RS07800 and ECABU_RS07805) or ECABU_RS02260

10. tryptophan synthase (indole), EC 4.2.1.122, 4.2.1.20
   Indole + L-serine → H2O + L-tryptophan  (cytosol)
   Genes: (ECABU_RS07800 and ECABU_RS07805) or ECABU_RS02260

11. L-Tryptophan Decarboxy-Lyase, EC 4.1.1.28
   H+ + L-tryptophan → CO2 + Tryptamine  (cytosol)
   Genes: WP_001005579.1 or ECABU_RS22530

12. Tryptophan 2-monooxygenase, EC 1.13.12.3
   O2 + L-tryptophan → CO2 + H2O + Indole-3-acetamide  (cytosol)

13. Tryptophanase (L-tryptophan) irreversible
   H2O + L-tryptophan → Indole + Ammonium + Pyruvate  (cytosol)

14. anthranilate synthase 2, EC 4.1.3.27
   chorismate + Ammonium → anthranilate + H2O + H+ + Pyruvate  (cytosol)
   Genes: (ECABU_RS07815 and ECABU_RS07820) or (ECABU_RS02150 or WP_000052186.1)

15. 5-(2-Formylethyl)-4,6-dihydroxypicolinate: NADP+ Oxidoreductase
   5-(beta-Formylethyl)-4,6-dihydroxypicolinate + H2O + NADP+ ⇌ 5-(beta-Carboxyethyl)-4,6-dihydroxypicolinate + 2 H+ + NADPH  (cytosol)
   Genes: WP_001289179.1 or ECABU_RS19435 or WP_000799949.1

16. 5-(2-Formylethyl)-4,6-dihydroxypicolinate: NAD+ Oxidoreductase
   5-(beta-Formylethyl)-4,6-dihydroxypicolinate + H2O + NAD+ ⇌ 5-(beta-Carboxyethyl)-4,6-dihydroxypicolinate + 2 H+ + NADH  (cytosol)
   Genes: WP_000799949.1 or WP_001289179.1 or ECABU_RS19435

17. Catalase, EC 1.11.1.6
   2 3-hydroxyanthranilate + 4 O2 → Cinnavalininate + 2 Hydrogen peroxide + 4 H+ + 2 superoxide  (cytosol)
   Genes: ECABU_RS10065 or ECABU_RS22460

18. Picolinic Acid Decarboxylase, EC 4.1.1.45
   cis,cis-2-amino-3-(3-oxoprop-1-enyl)but-2-enedioate + H+ → 2-aminomuconate 6-semialdehyde(1-) + CO2  (cytosol)
   Genes: WP_001304925.1

Subsystem: Tryptophan metabolism